Cardiolipin Biosynthesis CL(14:0/18:3(9Z,12Z,15Z)/20:0/20:0) (SMP0096901, PW097924)

Organism: Drosophila melanogaster
Category: Metabolic

Summary
Cardiolipin (CL) is an important component of the inner mitochondrial membrane where it constitutes about 20% of the total lipid composition. It is essential for the optimal function of numerous enzymes that are involved in mitochondrial energy metabolism (Wikipedia). Cardiolipin biosynthesis occurs mainly in the mitochondria, but there also exists an alternative synthesis route for CDP-diacylglycerol that takes place in the endoplasmic reticulum. This second route may supplement this pathway. All membrane-localized enzymes are coloured dark green in the image. First, dihydroxyacetone phosphate (or glycerone phosphate) from glycolysis is used by the cytosolic enzyme glycerol-3-phosphate dehydrogenase [NAD(+)] to synthesize sn-glycerol 3-phosphate. Second, the mitochondrial outer membrane enzyme glycerol-3-phosphate acyltransferase esterifies an acyl-group to the sn-1 position of sn-glycerol 3-phosphate to form 1-acyl-sn-glycerol 3-phosphate (lysophosphatidic acid or LPA). Third, the enzyme 1-acyl-sn-glycerol-3-phosphate acyltransferase converts LPA into phosphatidic acid (PA or 1,2-diacyl-sn-glycerol 3-phosphate) by esterifying an acyl-group to the sn-2 position of the glycerol backbone. PA is then transferred to the inner mitochondrial membrane to continue cardiolipin synthesis. Fourth, magnesium-dependent phosphatidate cytidylyltransferase catalyzes the conversion of PA into CDP-diacylglycerol. Fifth, CDP-diacylglycerol--glycerol-3-phosphate 3-phosphatidyltransferase synthesizes phosphatidylglycerophosphate (PGP). Sixth, phosphatidylglycerophosphatase and protein-tyrosine phosphatase dephosphorylates PGP to form phosphatidylglycerol (PG). Last, cardiolipin synthase catalyzes the synthesis of cardiolipin by transferring a phosphatidyl group from a second CDP-diacylglycerol to PG. It requires a divalent metal cation cofactor.

Proteins
Phosphatidate cytidylyltransferase (CdsA-RA, B6IDT4); BcDNA.GH07066 (mino, Q9Y137); 1-acyl-sn-glycerol-3-phosphate acyltransferase (Agpat1, Q9VYJ4); Glycerol-3-phosphate dehydrogenase [NAD(+)], cytoplasmic (Gpdh, Q9VML0); CDP-diacylglycerol--glycerol-3-phosphate 3-phosphatidyltransferase (PL D, Q9VE36); Phosphatidylglycerophosphatase and protein-tyrosine phosphatase 1 (PTPMT1, Q9VCI6); Probable cardiolipin synthase (CMP-forming) (CLS, Q9VBN4)

Metabolites
CDP-DG(14:0/18:3(9Z,12Z,15Z)); CDP-DG(20:0/20:0); CL(14:0/18:3(9Z,12Z,15Z)/20:0/20:0); Coenzyme A; Cytidine monophosphate; Cytidine triphosphate; Dihydroxyacetone phosphate; Glycerol 3-phosphate; Hydrogen Ion; LPA(14:0/0:0); NAD; NADH; PA(14:0/18:3(9Z,12Z,15Z)); PG(14:0/18:3(9Z,12Z,15Z)); PGP(14:0/18:3(9Z,12Z,15Z)); Phosphate; Pyrophosphate; Tetradecanoyl-CoA; Water; alpha-Linolenoyl-CoA

Reactions and transport
1. NADH + Dihydroxyacetone phosphate + Hydrogen Ion => NAD + Glycerol 3-phosphate; enzyme: Glycerol-3-phosphate dehydrogenase [NAD(+)], cytoplasmic (Gpdh)
2. Tetradecanoyl-CoA + Glycerol 3-phosphate => Coenzyme A + LPA(14:0/0:0); enzyme: BcDNA.GH07066 (mino)
3. alpha-Linolenoyl-CoA + LPA(14:0/0:0) => Coenzyme A + PA(14:0/18:3(9Z,12Z,15Z)); enzyme: 1-acyl-sn-glycerol-3-phosphate acyltransferase (Agpat1)
4. Transport: PA(14:0/18:3(9Z,12Z,15Z)) [Mitochondrial Outer Membrane] => PA(14:0/18:3(9Z,12Z,15Z)) [Mitochondrial Inner Membrane]
5. Cytidine triphosphate + PA(14:0/18:3(9Z,12Z,15Z)) => CDP-DG(14:0/18:3(9Z,12Z,15Z)) + Pyrophosphate; enzyme: Phosphatidate cytidylyltransferase (CdsA-RA); EC 2.7.7.41
6. CDP-DG(14:0/18:3(9Z,12Z,15Z)) + Glycerol 3-phosphate => Cytidine monophosphate + PGP(14:0/18:3(9Z,12Z,15Z)); enzyme: CDP-diacylglycerol--glycerol-3-phosphate 3-phosphatidyltransferase (PL D); EC 2.7.8.5
7. Water + PGP(14:0/18:3(9Z,12Z,15Z)) => PG(14:0/18:3(9Z,12Z,15Z)) + Phosphate; enzyme: Phosphatidylglycerophosphatase and protein-tyrosine phosphatase 1 (PTPMT1)
8. CDP-DG(20:0/20:0) + PG(14:0/18:3(9Z,12Z,15Z)) => Cytidine monophosphate + CL(14:0/18:3(9Z,12Z,15Z)/20:0/20:0); enzyme: Probable cardiolipin synthase (CMP-forming) (CLS)

Linked pathways
Glycolysis via Dihydroxyacetone phosphate

References
PMID 21676256, PMID 22409430